Tryptophan metabolism - Rhodococcus sp. ZPP
KEGG pathway rhzp00380
Organism: Rhodococcus sp. ZPP (Prokaryotes > Bacteria > Actinomycetota > Rhodococcus)
Derived from the reference map by orthology, which does not show that the pathway is active here.
Only part of this genome's gene assignments is listed here.
Class: Metabolism > Amino acid metabolism

Reactions
* 3-Hydroxyanthranilate => Cinnavalininate. 2 3-Hydroxyanthranilate + 4 Oxygen <=> Cinnavalininate + 2 Superoxide + 2 Hydrogen peroxide + 2 H+ (R02670, EC 1.11.1.21). Catalysed by catalase-peroxidase: katG (HYG77_11410), katG (HYG77_15580), katG (HYG77_23350).
* Indole-3-acetaldehyde => Indole-3-acetate. Indole-3-acetaldehyde + NAD+ + H2O <=> Indole-3-acetate + NADH + H+ (R02678, EC 1.2.1.3). Catalysed by aldehyde dehydrogenase (NAD+): HYG77_20775.
* 3-Indoleacetonitrile => (Indol-3-yl)acetamide. (Indol-3-yl)acetamide <=> 3-Indoleacetonitrile + H2O (R04020, EC 4.2.1.84). Catalysed by nitrile hydratase subunit alpha: nthA (HYG77_16570); nitrile hydratase subunit beta: nthB (HYG77_16575).
* 2-Oxoadipate => Glutaryl-CoA. 2-Oxoadipate + CoA + NAD+ <=> Glutaryl-CoA + CO2 + NADH + H+ (R01933, EC 1.2.1.-). Catalysed by dihydrolipoyl dehydrogenase: lpdA (HYG77_08400), lpdA (HYG77_17245).
* Crotonoyl-CoA => (S)-3-Hydroxybutanoyl-CoA. (S)-3-Hydroxybutanoyl-CoA <=> Crotonoyl-CoA + H2O (R03026, EC 4.2.1.17). Catalysed by enoyl-CoA hydratase: HYG77_10695, HYG77_13605, HYG77_18225, HYG77_21810.
* Acetoacetyl-CoA => Acetyl-CoA. 2 Acetyl-CoA <=> CoA + Acetoacetyl-CoA (R00238, EC 2.3.1.9). Catalysed by acetyl-CoA C-acetyltransferase: HYG77_20865, HYG77_24445.
* 5-Hydroxyindoleacetaldehyde => 5-Hydroxyindoleacetate. 5-Hydroxyindoleacetaldehyde + NAD+ + H2O <=> 5-Hydroxyindoleacetate + H+ + NADH (R04903, EC 1.2.1.3). Catalysed by aldehyde dehydrogenase (NAD+): HYG77_20775.
